Metabolic pathways - Corynebacterium pseudotuberculosis 48252 (part 2 of 5)
KEGG pathway cpse01100
Organism: Corynebacterium pseudotuberculosis 48252 (Prokaryotes > Bacteria > Actinomycetota > Corynebacterium)
The steps and any description are KEGG's general ones. This genome's genes are matched to them by orthology.

[Gluconeogenesis, oxaloacetate => fructose-6P (module M00003, complete in this genome)]
8. D-Fructose 1,6-bisphosphate <=> D-Fructose 6-phosphate. D-Fructose 1,6-bisphosphate + H2O <=> D-Fructose 6-phosphate + Orthophosphate (R00762, EC 3.1.3.11). Catalysed by fructose-1,6-bisphosphatase II: CPTA_01292.

[C5 isoprenoid biosynthesis, non-mevalonate pathway (module M00096, complete in this genome)]
1. D-Glyceraldehyde 3-phosphate + Pyruvate <=> 1-Deoxy-D-xylulose 5-phosphate. Pyruvate + D-Glyceraldehyde 3-phosphate <=> 1-Deoxy-D-xylulose 5-phosphate + CO2 (R05636, EC 2.2.1.7). Catalysed by 1-deoxy-D-xylulose-5-phosphate synthase: CPTA_01774.
2. 1-Deoxy-D-xylulose 5-phosphate <=> 2-C-Methyl-D-erythritol 4-phosphate. 2-C-Methyl-D-erythritol 4-phosphate + NADP+ <=> 1-Deoxy-D-xylulose 5-phosphate + NADPH + H+ (R05688, EC 1.1.1.267). Catalysed by 1-deoxy-D-xylulose-5-phosphate reductoisomerase: CPTA_01881.
3. 2-C-Methyl-D-erythritol 4-phosphate <=> 4-(Cytidine 5'-diphospho)-2-C-methyl-D-erythritol. 2-C-Methyl-D-erythritol 4-phosphate + CTP <=> 4-(Cytidine 5'-diphospho)-2-C-methyl-D-erythritol + Diphosphate (R05633, EC 2.7.7.60). Catalysed by 2-C-methyl-D-erythritol 4-phosphate cytidylyltransferase: CPTA_00140.
4. 4-(Cytidine 5'-diphospho)-2-C-methyl-D-erythritol <=> 2-Phospho-4-(cytidine 5'-diphospho)-2-C-methyl-D-erythritol. 4-(Cytidine 5'-diphospho)-2-C-methyl-D-erythritol + ATP <=> 2-Phospho-4-(cytidine 5'-diphospho)-2-C-methyl-D-erythritol + ADP (R05634, EC 2.7.1.148). Catalysed by 4-diphosphocytidyl-2-C-methyl-D-erythritol kinase: CPTA_01233.
5. 2-Phospho-4-(cytidine 5'-diphospho)-2-C-methyl-D-erythritol <=> 2-C-Methyl-D-erythritol 2,4-cyclodiphosphate. 2-Phospho-4-(cytidine 5'-diphospho)-2-C-methyl-D-erythritol <=> 2-C-Methyl-D-erythritol 2,4-cyclodiphosphate + CMP (R05637, EC 4.6.1.12). Catalysed by 2-C-methyl-D-erythritol 2,4-cyclodiphosphate synthase: CPTA_00139.
6. 2-C-Methyl-D-erythritol 2,4-cyclodiphosphate <=> 1-Hydroxy-2-methyl-2-butenyl 4-diphosphate. 2-C-Methyl-D-erythritol 2,4-cyclodiphosphate + 2 Reduced ferredoxin <=> 1-Hydroxy-2-methyl-2-butenyl 4-diphosphate + H2O + 2 Oxidized ferredoxin (R08689, EC 1.17.7.1). Catalysed by (E)-4-hydroxy-3-methylbut-2-enyl-diphosphate synthase: CPTA_01879. Alternatively: 1-Hydroxy-2-methyl-2-butenyl 4-diphosphate + H2O + Oxidized flavodoxin <=> 2-C-Methyl-D-erythritol 2,4-cyclodiphosphate + Reduced flavodoxin (R10859, EC 1.17.7.3). Catalysed by (E)-4-hydroxy-3-methylbut-2-enyl-diphosphate synthase: CPTA_01879.
7. 1-Hydroxy-2-methyl-2-butenyl 4-diphosphate <=> Isopentenyl diphosphate. 1-Hydroxy-2-methyl-2-butenyl 4-diphosphate + 2 Reduced ferredoxin + 2 H+ <=> Isopentenyl diphosphate + 2 Oxidized ferredoxin + H2O (R05884, EC 1.17.7.4). Catalysed by 4-hydroxy-3-methylbut-2-en-1-yl diphosphate reductase: CPTA_01296.
8. Isopentenyl diphosphate <=> Dimethylallyl diphosphate (R01123, EC 5.3.3.2). Catalysed by isopentenyl-diphosphate Delta-isomerase: CPTA_02132, CPTA_02133.

[Heme biosynthesis, bacteria, glutamyl-tRNA => coproporphyrin III => heme (module M00926, complete in this genome)]
1. L-Glutamyl-tRNA(Glu) <=> (S)-4-Amino-5-oxopentanoate. L-Glutamyl-tRNA(Glu) + NADPH + H+ <=> (S)-4-Amino-5-oxopentanoate + tRNA(Glu) + NADP+ (R04109, EC 1.2.1.70). Catalysed by glutamyl-tRNA reductase: CPTA_00803.
2. (S)-4-Amino-5-oxopentanoate <=> 5-Aminolevulinate. 5-Aminolevulinate <=> (S)-4-Amino-5-oxopentanoate (R02272, EC 5.4.3.8). Catalysed by glutamate-1-semialdehyde 2,1-aminomutase: CPTA_00812.
3. 5-Aminolevulinate <=> Porphobilinogen. 2 5-Aminolevulinate <=> Porphobilinogen + 2 H2O (R00036, EC 4.2.1.24). Catalysed by porphobilinogen synthase: CPTA_00806.
4. Porphobilinogen <=> Hydroxymethylbilane. 4 Porphobilinogen + H2O <=> Hydroxymethylbilane + 4 Ammonia (R00084, EC 2.5.1.61). Catalysed by hydroxymethylbilane synthase: CPTA_00804.
5. Hydroxymethylbilane <=> Uroporphyrinogen III. Hydroxymethylbilane <=> Uroporphyrinogen III + H2O (R03165, EC 4.2.1.75). Catalysed by uroporphyrinogen III methyltransferase / synthase: CPTA_00805.
6. Uroporphyrinogen III <=> Coproporphyrinogen III. Uroporphyrinogen III <=> Coproporphyrinogen III + 4 CO2 (R03197, EC 4.1.1.37). Catalysed by uroporphyrinogen decarboxylase: CPTA_00809.
7. Coproporphyrinogen III <=> Coproporphyrin III. Coproporphyrinogen III + 3 Oxygen <=> Coproporphyrin III + 3 Hydrogen peroxide (R04178, EC 1.3.3.15). Catalysed by protoporphyrinogen/coproporphyrinogen III oxidase: CPTA_00810.
8. Coproporphyrin III <=> Fe-coproporphyrin III. Fe-coproporphyrin III + 2 H+ <=> Coproporphyrin III + Fe2+ (R11329, EC 4.99.1.9). Catalysed by protoporphyrin/coproporphyrin ferrochelatase: CPTA_01647.
9. Fe-coproporphyrin III <=> Heme. Fe-coproporphyrin III + 2 Hydrogen peroxide <=> Heme + 2 CO2 + 4 H2O (R11522, EC 1.3.98.5). Catalysed by hydrogen peroxide-dependent heme synthase: CPTA_01771.

[Deoxyribonucleotide biosynthesis, ADP/GDP/CDP/UDP => dATP/dGTP/dCTP/dUTP (module M00053, complete in this genome)]
1. ADP <=> dADP. dADP + Thioredoxin disulfide + H2O <=> Thioredoxin + ADP (R02017, EC 1.17.4.1). Catalysed by ribonucleoside-diphosphate reductase alpha chain: CPTA_00045; ribonucleoside-diphosphate reductase beta chain: CPTA_00043, CPTA_00106.
2. dADP <=> dATP. ATP + dADP <=> ADP + dATP (R01137, EC 2.7.4.6). Catalysed by nucleoside-diphosphate kinase: CPTA_02184.
3. New starting compound: GDP <=> dGDP. dGDP + Thioredoxin disulfide + H2O <=> GDP + Thioredoxin (R02019, EC 1.17.4.1). Catalysed by ribonucleoside-diphosphate reductase alpha chain: CPTA_00045; ribonucleoside-diphosphate reductase beta chain: CPTA_00043, CPTA_00106.
4. dGDP <=> dGTP. ATP + dGDP <=> ADP + dGTP (R01857, EC 2.7.4.6). Catalysed by nucleoside-diphosphate kinase: CPTA_02184.
5. New starting compound: CDP <=> dCDP. dCDP + Thioredoxin disulfide + H2O <=> Thioredoxin + CDP (R02024, EC 1.17.4.1). Catalysed by ribonucleoside-diphosphate reductase alpha chain: CPTA_00045; ribonucleoside-diphosphate reductase beta chain: CPTA_00043, CPTA_00106.
6. dCDP <=> dCTP. ATP + dCDP <=> ADP + dCTP (R02326, EC 2.7.4.6). Catalysed by nucleoside-diphosphate kinase: CPTA_02184.
7. New starting compound: UDP <=> dUDP. dUDP + Thioredoxin disulfide + H2O <=> Thioredoxin + UDP (R02018, EC 1.17.4.1). Catalysed by ribonucleoside-diphosphate reductase alpha chain: CPTA_00045; ribonucleoside-diphosphate reductase beta chain: CPTA_00043, CPTA_00106.
8. dUDP <=> dUTP. ATP + dUDP <=> ADP + dUTP (R02331, EC 2.7.4.6). Catalysed by nucleoside-diphosphate kinase: CPTA_02184.

[Shikimate pathway, phosphoenolpyruvate + erythrose-4P => chorismate (module M00022, complete in this genome)]
1. Phosphoenolpyruvate + D-Erythrose 4-phosphate <=> 2-Dehydro-3-deoxy-D-arabino-heptonate 7-phosphate. Phosphoenolpyruvate + D-Erythrose 4-phosphate + H2O <=> 2-Dehydro-3-deoxy-D-arabino-heptonate 7-phosphate + Orthophosphate (R01826, EC 2.5.1.54). Catalysed by 3-deoxy-7-phosphoheptulonate synthase: CPTA_01998.
2. 2-Dehydro-3-deoxy-D-arabino-heptonate 7-phosphate <=> 3-Dehydroquinate. 2-Dehydro-3-deoxy-D-arabino-heptonate 7-phosphate <=> 3-Dehydroquinate + Orthophosphate (R03083, EC 4.2.3.4). Catalysed by 3-dehydroquinate synthase: CPTA_01714.
3. 3-Dehydroquinate <=> 3-Dehydroshikimate. 3-Dehydroquinate <=> 3-Dehydroshikimate + H2O (R03084, EC 4.2.1.10). Catalysed by 3-dehydroquinate dehydratase II: CPTA_01713.
4. 3-Dehydroshikimate <=> Shikimate. Shikimate + NADP+ <=> 3-Dehydroshikimate + NADPH + H+ (R02413, EC 1.1.1.25). Catalysed by shikimate dehydrogenase: CPTA_01356.
5. Shikimate <=> Shikimate 3-phosphate. ATP + Shikimate <=> ADP + Shikimate 3-phosphate (R02412, EC 2.7.1.71). Catalysed by shikimate kinase: CPTA_01715.
6. Shikimate 3-phosphate <=> 5-O-(1-Carboxyvinyl)-3-phosphoshikimate. Phosphoenolpyruvate + Shikimate 3-phosphate <=> Orthophosphate + 5-O-(1-Carboxyvinyl)-3-phosphoshikimate (R03460, EC 2.5.1.19). Catalysed by 3-phosphoshikimate 1-carboxyvinyltransferase: CPTA_01077.
7. 5-O-(1-Carboxyvinyl)-3-phosphoshikimate <=> Chorismate. 5-O-(1-Carboxyvinyl)-3-phosphoshikimate <=> Chorismate + Orthophosphate (R01714, EC 4.2.3.5). Catalysed by chorismate synthase: CPTA_01716.

[Pyrimidine deoxyribonucleotide biosynthesis, UDP => dTTP (module M00938, complete in this genome)]
1. UDP <=> dUDP. Reaction R02018 (CPTA_00045, CPTA_00043, CPTA_00106), as in step 7 of module M00053.
2. dUDP <=> dUTP. Reaction R02331 (CPTA_02184), as in step 8 of module M00053.
3. dUTP <=> dUMP. dUTP + H2O <=> dUMP + Diphosphate (R02100, EC 3.6.1.23). Catalysed by dUTP diphosphatase: CPTA_01778.
4. dUMP <=> dTMP. dUMP + 5,10-Methylenetetrahydrofolate <=> Dihydrofolate + dTMP (R02101, EC 2.1.1.45). Catalysed by thymidylate synthase: CPTA_01183. Alternatively: 5,10-Methylenetetrahydrofolate + dUMP + NADPH + H+ <=> Tetrahydrofolate + dTMP + NADP+ (R06613, EC 2.1.1.148). Catalysed by thymidylate synthase (FAD): CPTA_01844.
5. dTMP <=> dTDP. ATP + dTMP <=> ADP + dTDP (R02094, EC 2.7.4.9). Catalysed by dTMP kinase: CPTA_01064.
6. dTDP <=> dTTP. ATP + dTDP <=> ADP + dTTP (R02093, EC 2.7.4.6). Catalysed by nucleoside-diphosphate kinase: CPTA_02184.

[UDP-MurNAc biosynthesis, Fru-6P => UDP-MurNAc (module M00995, complete in this genome)]
1. D-Fructose 6-phosphate <=> D-Glucosamine 6-phosphate. L-Glutamine + D-Fructose 6-phosphate <=> L-Glutamate + D-Glucosamine 6-phosphate (R00768, EC 2.6.1.16). Catalysed by glutamine---fructose-6-phosphate transaminase (isomerizing): CPTA_02101.
2. D-Glucosamine 6-phosphate <=> alpha-D-Glucosamine 1-phosphate. alpha-D-Glucosamine 1-phosphate <=> D-Glucosamine 6-phosphate (R02060, EC 5.4.2.10). Catalysed by phosphoglucosamine mutase: CPTA_00946.
3. alpha-D-Glucosamine 1-phosphate <=> N-Acetyl-alpha-D-glucosamine 1-phosphate. Acetyl-CoA + alpha-D-Glucosamine 1-phosphate <=> CoA + N-Acetyl-alpha-D-glucosamine 1-phosphate (R05332, EC 2.3.1.157). Catalysed by bifunctional UDP-N-acetylglucosamine pyrophosphorylase / glucosamine-1-phosphate N-acetyltransferase: CPTA_01258.
4. N-Acetyl-alpha-D-glucosamine 1-phosphate <=> UDP-N-acetyl-alpha-D-glucosamine. UTP + N-Acetyl-alpha-D-glucosamine 1-phosphate <=> Diphosphate + UDP-N-acetyl-alpha-D-glucosamine (R00416, EC 2.7.7.23). Catalysed by bifunctional UDP-N-acetylglucosamine pyrophosphorylase / glucosamine-1-phosphate N-acetyltransferase: CPTA_01258.
5. UDP-N-acetyl-alpha-D-glucosamine <=> UDP-N-acetyl-3-(1-carboxyvinyl)-D-glucosamine. Phosphoenolpyruvate + UDP-N-acetyl-alpha-D-glucosamine <=> UDP-N-acetyl-3-(1-carboxyvinyl)-D-glucosamine + Orthophosphate (R00660, EC 2.5.1.7). Catalysed by UDP-N-acetylglucosamine 1-carboxyvinyltransferase: CPTA_00072.
6. UDP-N-acetyl-3-(1-carboxyvinyl)-D-glucosamine <=> UDP-N-acetylmuramate. UDP-N-acetylmuramate + NAD+ <=> UDP-N-acetyl-3-(1-carboxyvinyl)-D-glucosamine + NADH + H+ (R03191, EC 1.3.1.98). Catalysed by UDP-N-acetylmuramate dehydrogenase: CPTA_00786. Alternatively: UDP-N-acetylmuramate + NADP+ <=> UDP-N-acetyl-3-(1-carboxyvinyl)-D-glucosamine + NADPH + H+ (R03192, EC 1.3.1.98). Catalysed by UDP-N-acetylmuramate dehydrogenase: CPTA_00786.

[Tryptophan biosynthesis, chorismate => tryptophan (module M00023, complete in this genome)]
1. Chorismate <=> Anthranilate. Chorismate + Ammonia <=> Anthranilate + Pyruvate + H2O (R00985, EC 4.1.3.27). Catalysed by anthranilate synthase component I: CPTA_00494; anthranilate synthase component II: CPTA_00495. Alternatively: Chorismate + L-Glutamine <=> Anthranilate + Pyruvate + L-Glutamate (R00986, EC 4.1.3.27). Catalysed by anthranilate synthase component I: CPTA_00494; anthranilate synthase component II: CPTA_00495.
2. Anthranilate <=> N-(5-Phospho-D-ribosyl)anthranilate. N-(5-Phospho-D-ribosyl)anthranilate + Diphosphate <=> Anthranilate + 5-Phospho-alpha-D-ribose 1-diphosphate (R01073, EC 2.4.2.18). Catalysed by anthranilate phosphoribosyltransferase: CPTA_00496.
3. N-(5-Phospho-D-ribosyl)anthranilate <=> 1-(2-Carboxyphenylamino)-1-deoxy-D-ribulose 5-phosphate (R03509, EC 5.3.1.24). Catalysed by indole-3-glycerol phosphate synthase / phosphoribosylanthranilate isomerase: CPTA_00497; phosphoribosyl isomerase A: CPTA_01939.
4. 1-(2-Carboxyphenylamino)-1-deoxy-D-ribulose 5-phosphate <=> Indoleglycerol phosphate. 1-(2-Carboxyphenylamino)-1-deoxy-D-ribulose 5-phosphate <=> Indoleglycerol phosphate + CO2 + H2O (R03508, EC 4.1.1.48). Catalysed by indole-3-glycerol phosphate synthase: CPTA_01933; indole-3-glycerol phosphate synthase / phosphoribosylanthranilate isomerase: CPTA_00497.
5. Indoleglycerol phosphate <=> L-Tryptophan. L-Serine + Indoleglycerol phosphate <=> L-Tryptophan + D-Glyceraldehyde 3-phosphate + H2O (R02722, EC 4.2.1.20). Catalysed by tryptophan synthase alpha chain: CPTA_00500; tryptophan synthase beta chain: CPTA_00499.

[Threonine biosynthesis, aspartate => homoserine => threonine (module M00018, complete in this genome)]
1. L-Aspartate <=> 4-Phospho-L-aspartate. Reaction R00480 (CPTA_00700), as in step 1 of module M00016.
2. 4-Phospho-L-aspartate <=> L-Aspartate 4-semialdehyde. Reaction R02291 (CPTA_00703), as in step 2 of module M00016.
3. L-Aspartate 4-semialdehyde <=> L-Homoserine. L-Homoserine + NAD+ <=> L-Aspartate 4-semialdehyde + NADH + H+ (R01773, EC 1.1.1.3). Catalysed by homoserine dehydrogenase: CPTA_01389. Alternatively: L-Homoserine + NADP+ <=> L-Aspartate 4-semialdehyde + NADPH + H+ (R01775, EC 1.1.1.3). Catalysed by homoserine dehydrogenase: CPTA_01389.
4. L-Homoserine <=> O-Phospho-L-homoserine. ATP + L-Homoserine <=> ADP + O-Phospho-L-homoserine (R01771, EC 2.7.1.39). Catalysed by homoserine kinase: CPTA_01390.
5. O-Phospho-L-homoserine <=> L-Threonine. O-Phospho-L-homoserine + H2O <=> L-Threonine + Orthophosphate (R01466, EC 4.2.3.1). Catalysed by threonine synthase: CPTA_02070.

[Mycolic acid biosynthesis, meromycolic acid + alpha-carboxyacyl-CoA + trehalose => TMM => TDM/mAGP/GMM (module M00887, complete in this genome)]
1. Very-long-chain acyl-CoA <=> Very-long-chain alpha-carboxyacyl-CoA. ATP + Very-long-chain acyl-CoA + HCO3- <=> ADP + Orthophosphate + Very-long-chain alpha-carboxyacyl-CoA (R13256, EC 6.4.1.-). Catalysed by acetyl-CoA/propionyl-CoA/long-chain acyl-CoA carboxylase, biotin carboxylase, biotin carboxyl carrier protein: CPTA_01023; propionyl-CoA/long-chain acyl-CoA carboxylase carboxyl transferase subunit: CPTA_01035, CPTA_01036; acyl-CoA carboxylase epsilon subunit: CPTA_01033.
2. New starting compound: Meromycolic acid <=> Meromycoloyl-[acp Pks13]. ATP + Meromycolic acid + Acyl-carrier protein <=> AMP + Diphosphate + Meromycoloyl-[acp Pks13] (R13274, EC 6.2.1.-). Catalysed by fatty acyl-AMP ligase FadD32: CPTA_00348.
3. Meromycoloyl-[acp Pks13] + Very-long-chain alpha-carboxyacyl-CoA + alpha,alpha-Trehalose <=> Trehalose mycolic-beta-ketoester. Meromycoloyl-[acp] + Very-long-chain alpha-carboxyacyl-CoA + alpha,alpha-Trehalose <=> Trehalose mycolic-beta-ketoester + CoA + CO2 + Acyl-carrier protein (R13275). Catalysed by polyketide synthase 13: CPTA_00347.
4. Trehalose mycolic-beta-ketoester <=> Trehalose monomycolate. Trehalose monomycolate + NADP+ <=> Trehalose mycolic-beta-ketoester + NADPH + H+ (R13276). Catalysed by mycolic acid reductase: CPTA_00004.
5. Trehalose monomycolate <=> Trehalose dimycolate. 2 Trehalose monomycolate <=> alpha,alpha-Trehalose + Trehalose dimycolate (R13277, EC 2.3.1.122). Catalysed by diacylglycerol O-acyltransferase / trehalose O-mycolyltransferase / mycolyltransferase Ag85: CPTA_00126, CPTA_00353.
6. From the product of step 4: Trehalose monomycolate <=> mAGP. Trehalose monomycolate + AGP <=> alpha,alpha-Trehalose + mAGP (R13278, EC 2.3.1.-). Catalysed by diacylglycerol O-acyltransferase / trehalose O-mycolyltransferase / mycolyltransferase Ag85: CPTA_00126, CPTA_00353.
7. From the product of step 4: Trehalose monomycolate + D-Glucose <=> Glucose monomycolate. Trehalose monomycolate + D-Glucose <=> alpha,alpha-Trehalose + Glucose monomycolate (R13280, EC 2.3.1.-). Catalysed by diacylglycerol O-acyltransferase / trehalose O-mycolyltransferase / mycolyltransferase Ag85: CPTA_00126, CPTA_00353.

[Ornithine biosynthesis, glutamate => ornithine (module M00028, complete in this genome)]
1. L-Glutamate <=> N-Acetyl-L-glutamate. Acetyl-CoA + L-Glutamate <=> CoA + N-Acetyl-L-glutamate (R00259, EC 2.3.1.1). Catalysed by glutamate N-acetyltransferase / amino-acid N-acetyltransferase: CPTA_01516; N-acetylglutamate synthase: CPTA_00205.
2. N-Acetyl-L-glutamate <=> N-Acetyl-L-glutamate 5-phosphate. ATP + N-Acetyl-L-glutamate <=> ADP + N-Acetyl-L-glutamate 5-phosphate (R02649, EC 2.7.2.8). Catalysed by acetylglutamate kinase: CPTA_01517.
3. N-Acetyl-L-glutamate 5-phosphate <=> N-Acetyl-L-glutamate 5-semialdehyde. N-Acetyl-L-glutamate 5-semialdehyde + Orthophosphate + NADP+ <=> N-Acetyl-L-glutamate 5-phosphate + NADPH + H+ (R03443, EC 1.2.1.38). Catalysed by N-acetyl-gamma-glutamyl-phosphate reductase: CPTA_01515.
4. N-Acetyl-L-glutamate 5-semialdehyde <=> N-Acetylornithine. N-Acetylornithine + 2-Oxoglutarate <=> N-Acetyl-L-glutamate 5-semialdehyde + L-Glutamate (R02283, EC 2.6.1.11). Catalysed by acetylornithine/N-succinyldiaminopimelate aminotransferase: CPTA_01518.
5. N-Acetylornithine <=> L-Ornithine. N-Acetylornithine + L-Glutamate <=> L-Ornithine + N-Acetyl-L-glutamate (R02282, EC 2.3.1.35). Catalysed by glutamate N-acetyltransferase / amino-acid N-acetyltransferase: CPTA_01516.

[Guanine ribonucleotide biosynthesis, IMP => GDP,GTP (module M00050, complete in this genome)]
1. IMP <=> Xanthosine 5'-phosphate. IMP + NAD+ + H2O <=> Xanthosine 5'-phosphate + NADH + H+ (R01130, EC 1.1.1.205). Catalysed by IMP dehydrogenase: CPTA_00964, CPTA_00965.
2. Xanthosine 5'-phosphate <=> GMP. ATP + Xanthosine 5'-phosphate + Ammonia <=> AMP + Diphosphate + GMP (R01230, EC 6.3.5.2). Catalysed by GMP synthase (glutamine-hydrolysing): CPTA_00968, CPTA_01652. Alternatively: ATP + Xanthosine 5'-phosphate + L-Glutamine + H2O <=> AMP + Diphosphate + GMP + L-Glutamate (R01231, EC 6.3.5.2). Catalysed by GMP synthase (glutamine-hydrolysing): CPTA_00968, CPTA_01652.
3. GMP <=> GDP. ATP + GMP <=> ADP + GDP (R00332, EC 2.7.4.8). Catalysed by guanylate kinase: CPTA_01698.
4. GDP <=> GTP. ATP + GDP <=> ADP + GTP (R00330, EC 2.7.4.6). Catalysed by nucleoside-diphosphate kinase: CPTA_02184.

[Coenzyme A biosynthesis, pantothenate => CoA (module M00120, complete in this genome)]
1. Pantothenate <=> D-4'-Phosphopantothenate. ATP + Pantothenate <=> ADP + D-4'-Phosphopantothenate (R03018, EC 2.7.1.33). Catalysed by type I pantothenate kinase: CPTA_01281.
2. D-4'-Phosphopantothenate <=> (R)-4'-Phosphopantothenoyl-L-cysteine. CTP + D-4'-Phosphopantothenate + L-Cysteine <=> CMP + Diphosphate + (R)-4'-Phosphopantothenoyl-L-cysteine (R04231, EC 6.3.2.5). Catalysed by phosphopantothenoylcysteine decarboxylase / phosphopantothenate---cysteine ligase: CPTA_01696.
3. (R)-4'-Phosphopantothenoyl-L-cysteine <=> Pantetheine 4'-phosphate. (R)-4'-Phosphopantothenoyl-L-cysteine <=> Pantetheine 4'-phosphate + CO2 (R03269, EC 4.1.1.36). Catalysed by phosphopantothenoylcysteine decarboxylase / phosphopantothenate---cysteine ligase: CPTA_01696.
4. Pantetheine 4'-phosphate <=> Dephospho-CoA. ATP + Pantetheine 4'-phosphate <=> Diphosphate + Dephospho-CoA (R03035, EC 2.7.7.3). Catalysed by pantetheine-phosphate adenylyltransferase: CPTA_01488.
5. Dephospho-CoA <=> CoA. ATP + Dephospho-CoA <=> ADP + CoA (R00130, EC 2.7.1.24). Catalysed by dephospho-CoA kinase: CPTA_01500.

[Biotin biosynthesis, pimeloyl-ACP/CoA => biotin (module M00123, complete in this genome)]
1. Pimeloyl-[acyl-carrier protein] <=> 8-Amino-7-oxononanoate. Pimeloyl-[acyl-carrier protein] + L-Alanine <=> 8-Amino-7-oxononanoate + Acyl-carrier protein + CO2 (R10124, EC 2.3.1.47). Catalysed by 8-amino-7-oxononanoate synthase: CPTA_01756.
2. New starting compound: Pimeloyl-CoA <=> 8-Amino-7-oxononanoate. Pimeloyl-CoA + L-Alanine <=> 8-Amino-7-oxononanoate + CoA + CO2 (R03210, EC 2.3.1.47). Catalysed by 8-amino-7-oxononanoate synthase: CPTA_01756.
3. 8-Amino-7-oxononanoate <=> 7,8-Diaminononanoate. S-Adenosyl-L-methionine + 8-Amino-7-oxononanoate <=> S-Adenosyl-4-methylthio-2-oxobutanoate + 7,8-Diaminononanoate (R03231, EC 2.6.1.62). Catalysed by adenosylmethionine---8-amino-7-oxononanoate aminotransferase: CPTA_01541.
4. 7,8-Diaminononanoate <=> Dethiobiotin. ATP + 7,8-Diaminononanoate + CO2 <=> ADP + Orthophosphate + Dethiobiotin (R03182, EC 6.3.3.3). Catalysed by dethiobiotin synthetase: CPTA_01538, CPTA_01542.
5. Dethiobiotin <=> Biotin. Dethiobiotin + Sulfur donor + 2 S-Adenosyl-L-methionine + 2 e- + 2 H+ <=> Biotin + 2 L-Methionine + 2 5'-Deoxyadenosine (R01078, EC 2.8.1.6). Catalysed by biotin synthase: CPTA_00585, CPTA_01471.

[Galactofuranan biosynthesis, decaprenyl phosphate + UDP-GlcNAc (+ dTDP-Rha/UDP-Galf) => GL-5 (module M00888, complete in this genome)]
1. Decaprenol phosphate + UDP-N-acetyl-D-glucosamine <=> GlcNAc-pyrophosphoryldecaprenol. UDP-N-acetyl-D-glucosamine + Decaprenol phosphate <=> UMP + GlcNAc-pyrophosphoryldecaprenol (R12075, EC 2.7.8.35). Catalysed by UDP-GlcNAc:undecaprenyl-phosphate/decaprenyl-phosphate GlcNAc-1-phosphate transferase: CPTA_01397.
2. GlcNAc-pyrophosphoryldecaprenol + dTDP-L-rhamnose <=> Rhamnosyl-N-acetyl-glucosaminyl-decaprenyl diphosphate. dTDP-L-rhamnose + GlcNAc-pyrophosphoryldecaprenol <=> dTDP + Rhamnosyl-N-acetyl-glucosaminyl-decaprenyl diphosphate (R12077, EC 2.4.1.289). Catalysed by N-acetylglucosaminyl-diphospho-decaprenol L-rhamnosyltransferase: CPTA_01050.
3. Rhamnosyl-N-acetyl-glucosaminyl-decaprenyl diphosphate + UDP-alpha-D-galactofuranose <=> Glycolipid 3. UDP-alpha-D-galactofuranose + Rhamnosyl-N-acetyl-glucosaminyl-decaprenyl diphosphate <=> UDP + Glycolipid 3 (R12078, EC 2.4.1.287). Catalysed by rhamnopyranosyl-N-acetylglucosaminyl-diphospho-decaprenol beta-1,3/1,4-galactofuranosyltransferase: CPTA_00637.
4. Glycolipid 3 <=> Glycolipid 4. UDP-alpha-D-galactofuranose + Glycolipid 3 <=> UDP + Glycolipid 4 (R12079, EC 2.4.1.287). Catalysed by rhamnopyranosyl-N-acetylglucosaminyl-diphospho-decaprenol beta-1,3/1,4-galactofuranosyltransferase: CPTA_00637.
5. Glycolipid 4 <=> Glycolipid 5. UDP-alpha-D-galactofuranose + Glycolipid 4 <=> UDP + Glycolipid 5 (R12080, EC 2.4.1.288). Catalysed by galactofuranosylgalactofuranosylrhamnosyl-N-acetylglucosaminyl-diphospho-decaprenol beta-1,5/1,6-galactofuranosyltransferase: CPTA_00358.

[Adenine ribonucleotide biosynthesis, IMP => ADP,ATP (module M00049, complete in this genome)]
1. IMP <=> N6-(1,2-Dicarboxyethyl)-AMP. GTP + IMP + L-Aspartate <=> GDP + Orthophosphate + N6-(1,2-Dicarboxyethyl)-AMP (R01135, EC 6.3.4.4). Catalysed by adenylosuccinate synthase: CPTA_00232.
2. N6-(1,2-Dicarboxyethyl)-AMP <=> AMP. N6-(1,2-Dicarboxyethyl)-AMP <=> Fumarate + AMP (R01083, EC 4.3.2.2). Catalysed by adenylosuccinate lyase: CPTA_00115.
3. AMP <=> ADP. ATP + AMP <=> 2 ADP (R00127, EC 2.7.4.3). Catalysed by adenylate kinase: CPTA_00921.
4. ADP <=> ATP. ATP + NDP <=> ADP + Nucleoside triphosphate (R00331, EC 2.7.4.6). Catalysed by nucleoside-diphosphate kinase: CPTA_02184.

[C1-unit interconversion, prokaryotes (module M00140, complete in this genome)]
1. Tetrahydrofolate <=> 5,10-Methylenetetrahydrofolate. 5,10-Methylenetetrahydrofolate + Glycine + H2O <=> Tetrahydrofolate + L-Serine (R00945, EC 2.1.2.1). Catalysed by glycine hydroxymethyltransferase: CPTA_01282.
2. 5,10-Methylenetetrahydrofolate <=> 5,10-Methenyltetrahydrofolate. 5,10-Methylenetetrahydrofolate + NADP+ <=> 5,10-Methenyltetrahydrofolate + NADPH (R01220, EC 1.5.1.5). Catalysed by methylenetetrahydrofolate dehydrogenase (NADP+) / methenyltetrahydrofolate cyclohydrolase: CPTA_00990.
3. 5,10-Methenyltetrahydrofolate <=> 10-Formyltetrahydrofolate. 5,10-Methenyltetrahydrofolate + H2O <=> 10-Formyltetrahydrofolate + H+ (R01655, EC 3.5.4.9). Catalysed by methylenetetrahydrofolate dehydrogenase (NADP+) / methenyltetrahydrofolate cyclohydrolase: CPTA_00990.
4. 10-Formyltetrahydrofolate <=> Tetrahydrofolate. Tetrahydrofolate + Formate + ATP <=> ADP + Orthophosphate + 10-Formyltetrahydrofolate (R00943, EC 6.3.4.3). Catalysed by formate--tetrahydrofolate ligase: CPTA_01613.

[UDP-Glc biosynthesis, Glc => UDP-Glc (module M00549, complete in this genome)]
1. alpha-D-Glucose <=> alpha-D-Glucose 6-phosphate. Reaction R01786 (CPTA_00472, CPTA_02002), as in step 1 of module M00001. Alternatively: Reaction R02189 (CPTA_01784), as in step 1 of module M00001.
2. alpha-D-Glucose 6-phosphate <=> D-Glucose 1-phosphate. D-Glucose 1-phosphate <=> alpha-D-Glucose 6-phosphate (R00959, EC 5.4.2.2). Catalysed by phosphoglucomutase: CPTA_00066.
3. D-Glucose 1-phosphate <=> UDP-glucose. UTP + D-Glucose 1-phosphate <=> Diphosphate + UDP-glucose (R00289, EC 2.7.7.9). Catalysed by UTP--glucose-1-phosphate uridylyltransferase: CPTA_01218.

[Glycine cleavage system (module M00621, complete in this genome)]
1. Glycine + Lipoylprotein <=> [Protein]-S8-aminomethyldihydrolipoyllysine + CO2 (R03425, EC 1.4.4.2). Catalysed by glycine cleavage system P protein (glycine dehydrogenase): CPTA_02023.
2. [Protein]-S8-aminomethyldihydrolipoyllysine + Tetrahydrofolate <=> Dihydrolipoylprotein + 5,10-Methylenetetrahydrofolate + Ammonia (R04125, EC 2.1.2.10). Catalysed by glycine cleavage system T protein (aminomethyltransferase): CPTA_02024.
3. Dihydrolipoylprotein <=> Lipoylprotein. Dihydrolipoylprotein + NAD+ <=> Lipoylprotein + NADH + H+ (R03815, EC 1.8.1.4). Catalysed by dihydrolipoyl dehydrogenase: CPTA_00771.
4. From the substrate of step 2: Glycine + Tetrahydrofolate <=> Ammonia + 5,10-Methylenetetrahydrofolate. Glycine + Tetrahydrofolate + NAD+ <=> 5,10-Methylenetetrahydrofolate + Ammonia + CO2 + NADH + H+ (R01221, EC 1.4.1.27). Catalysed by glycine cleavage system P protein (glycine dehydrogenase): CPTA_02023; dihydrolipoyl dehydrogenase: CPTA_00771; glycine cleavage system T protein (aminomethyltransferase): CPTA_02024; glycine cleavage system H protein: CPTA_02025.

[Galactose degradation, Leloir pathway, galactose => alpha-D-glucose-1P (module M00632, complete in this genome)]
1. D-Galactose <=> alpha-D-Galactose (R10619, EC 5.1.3.3). Catalysed by aldose 1-epimerase: CPTA_01361.
2. alpha-D-Galactose <=> alpha-D-Galactose 1-phosphate. ATP + alpha-D-Galactose <=> ADP + alpha-D-Galactose 1-phosphate (R01092, EC 2.7.1.6). Catalysed by galactokinase: CPTA_01365, CPTA_02080.
3. alpha-D-Galactose 1-phosphate + UDP-glucose <=> UDP-alpha-D-galactose + D-Glucose 1-phosphate. UDP-glucose + alpha-D-Galactose 1-phosphate <=> D-Glucose 1-phosphate + UDP-alpha-D-galactose (R00955, EC 2.7.7.12). Catalysed by UDPglucose--hexose-1-phosphate uridylyltransferase: CPTA_01364.
4. UDP-alpha-D-galactose <=> UDP-glucose. UDP-glucose <=> UDP-alpha-D-galactose (R00291, EC 5.1.3.2). Catalysed by UDP-glucose 4-epimerase: CPTA_01794.

[Leucine biosynthesis, 2-oxoisovalerate => 2-oxoisocaproate (module M00432, complete in this genome)]
1. 3-Methyl-2-oxobutanoic acid + Acetyl-CoA <=> alpha-Isopropylmalate. alpha-Isopropylmalate + CoA <=> Acetyl-CoA + 3-Methyl-2-oxobutanoic acid + H2O (R01213, EC 2.3.3.13). Catalysed by 2-isopropylmalate synthase: CPTA_00689.
2. alpha-Isopropylmalate => (2R,3S)-3-Isopropylmalate. alpha-Isopropylmalate <=> 2-Isopropylmaleate + H2O (R03968, EC 4.2.1.33). Catalysed by 3-isopropylmalate/(R)-2-methylmalate dehydratase large subunit: CPTA_01474; 3-isopropylmalate/(R)-2-methylmalate dehydratase small subunit: CPTA_01475. Then: (2R,3S)-3-Isopropylmalate <=> 2-Isopropylmaleate + H2O (R04001, EC 4.2.1.33). Catalysed by 3-isopropylmalate/(R)-2-methylmalate dehydratase large subunit: CPTA_01474; 3-isopropylmalate/(R)-2-methylmalate dehydratase small subunit: CPTA_01475.
3. (2R,3S)-3-Isopropylmalate <=> 4-Methyl-2-oxopentanoate. (2R,3S)-3-Isopropylmalate + NAD+ <=> (2S)-2-Isopropyl-3-oxosuccinate + NADH + H+ (R04426, EC 1.1.1.85). Catalysed by 3-isopropylmalate dehydrogenase: CPTA_01460. Then: 4-Methyl-2-oxopentanoate + CO2 <=> (2S)-2-Isopropyl-3-oxosuccinate (R01652). Non-enzymatic.

[dTDP-L-Rha biosynthesis, Glc-1P => dTDP-L-Rha (module M00793, complete in this genome)]
1. D-Glucose 1-phosphate <=> dTDP-glucose. dTTP + D-Glucose 1-phosphate <=> Diphosphate + dTDP-glucose (R02328, EC 2.7.7.24). Catalysed by glucose-1-phosphate thymidylyltransferase: CPTA_00764.
2. dTDP-glucose <=> dTDP-4-oxo-6-deoxy-D-glucose. dTDP-glucose <=> dTDP-4-oxo-6-deoxy-D-glucose + H2O (R06513, EC 4.2.1.46). Catalysed by dTDP-glucose 4,6-dehydratase: CPTA_00766.
3. dTDP-4-oxo-6-deoxy-D-glucose <=> dTDP-4-dehydro-beta-L-rhamnose (R06514, EC 5.1.3.13). Catalysed by dTDP-4-dehydrorhamnose 3,5-epimerase/reductase: CPTA_00765.
4. dTDP-4-dehydro-beta-L-rhamnose <=> dTDP-L-rhamnose. dTDP-L-rhamnose + NADP+ <=> dTDP-4-dehydro-beta-L-rhamnose + NADPH + H+ (R02777, EC 1.1.1.133). Catalysed by dTDP-4-dehydrorhamnose 3,5-epimerase/reductase: CPTA_00765.

[Lipoic acid biosynthesis, plants and bacteria, octanoyl-ACP => dihydrolipoyl-E2/H (module M00881, complete in this genome)]
1. Octanoyl-[acp] <=> [Lipoyl-carrier protein E2]-N6-octanoyl-L-lysine. Octanoyl-[acp] + Lipoyl-carrier protein E2 <=> [Lipoyl-carrier protein E2]-N6-octanoyl-L-lysine + Acyl-carrier protein (R12427, EC 2.3.1.181). Catalysed by lipoyl(octanoyl) transferase: CPTA_02027.
2. [Lipoyl-carrier protein E2]-N6-octanoyl-L-lysine <=> Enzyme N6-(dihydrolipoyl)lysine. [Lipoyl-carrier protein E2]-N6-octanoyl-L-lysine + [Fe-S] cluster scaffold protein carrying a [4Fe-4S]2+ cluster + 2 S-Adenosyl-L-methionine + 2 Reduced [2Fe-2S] ferredoxin + 8 H+ <=> Enzyme N6-(dihydrolipoyl)lysine + [Fe-S] cluster scaffold protein + 2 Hydrogen sulfide + 4 Fe2+ + 2 L-Methionine + 2 5'-Deoxyadenosine + 2 Oxidized [2Fe-2S] ferredoxin (R12423, EC 2.8.1.8). Catalysed by lipoyl synthase: CPTA_02028.
3. From the substrate of step 1: Octanoyl-[acp] <=> [Glycine cleavage system H]-N6-octanoyl-L-lysine. Octanoyl-[acp] + Glycine cleavage system H <=> [Glycine cleavage system H]-N6-octanoyl-L-lysine + Acyl-carrier protein (R12428, EC 2.3.1.181). Catalysed by lipoyl(octanoyl) transferase: CPTA_02027.
4. [Glycine cleavage system H]-N6-octanoyl-L-lysine <=> Dihydrolipoylprotein. [Glycine cleavage system H]-N6-octanoyl-L-lysine + [Fe-S] cluster scaffold protein carrying a [4Fe-4S]2+ cluster + 2 S-Adenosyl-L-methionine + 2 Reduced [2Fe-2S] ferredoxin + 8 H+ <=> Dihydrolipoylprotein + [Fe-S] cluster scaffold protein + 2 Hydrogen sulfide + 4 Fe2+ + 2 L-Methionine + 2 5'-Deoxyadenosine + 2 Oxidized [2Fe-2S] ferredoxin (R12424, EC 2.8.1.8). Catalysed by lipoyl synthase: CPTA_02028.

[Serine biosynthesis, glycerate-3P => serine (module M00020, complete in this genome)]
1. 3-Phospho-D-glycerate <=> 3-Phosphonooxypyruvate. 3-Phospho-D-glycerate + NAD+ <=> 3-Phosphonooxypyruvate + NADH + H+ (R01513, EC 1.1.1.95). Catalysed by D-3-phosphoglycerate dehydrogenase / 2-oxoglutarate reductase: CPTA_01459.
2. 3-Phosphonooxypyruvate <=> O-Phospho-L-serine. O-Phospho-L-serine + 2-Oxoglutarate <=> 3-Phosphonooxypyruvate + L-Glutamate (R04173, EC 2.6.1.52). Catalysed by phosphoserine aminotransferase: CPTA_01153.
3. O-Phospho-L-serine <=> L-Serine. O-Phospho-L-serine + H2O <=> L-Serine + Orthophosphate (R00582, EC 3.1.3.3). Catalysed by phosphoserine phosphatase: CPTA_00036.

[C10-C20 isoprenoid biosynthesis, bacteria (module M00364, complete in this genome)]
1. Dimethylallyl diphosphate + Isopentenyl diphosphate <=> Geranyl diphosphate. Dimethylallyl diphosphate + Isopentenyl diphosphate <=> Diphosphate + Geranyl diphosphate (R01658, EC 2.5.1.1). Catalysed by geranylgeranyl diphosphate synthase, type I: CPTA_01994.
2. Geranyl diphosphate + Isopentenyl diphosphate <=> trans,trans-Farnesyl diphosphate. Geranyl diphosphate + Isopentenyl diphosphate <=> Diphosphate + trans,trans-Farnesyl diphosphate (R02003, EC 2.5.1.10). Catalysed by geranylgeranyl diphosphate synthase, type I: CPTA_01994.
3. trans,trans-Farnesyl diphosphate + Isopentenyl diphosphate <=> Geranylgeranyl diphosphate. trans,trans-Farnesyl diphosphate + Isopentenyl diphosphate <=> Diphosphate + Geranylgeranyl diphosphate (R02061, EC 2.5.1.29). Catalysed by geranylgeranyl diphosphate synthase, type I: CPTA_01994.

[Proline biosynthesis, glutamate => proline (module M00015, complete in this genome)]
1. L-Glutamate <=> L-Glutamyl 5-phosphate. ATP + L-Glutamate <=> ADP + L-Glutamyl 5-phosphate (R00239, EC 2.7.2.11). Catalysed by glutamate 5-kinase: CPTA_02177.
